One subsystem of Erwinia_amylovora_CFBP1430_SEED_model (roschlec/phdproject), a genome-scale metabolic model of Erwinia amylovora CFBP1430: 3 reactions and 4 genes.
The model file names no subsystems; reactions are grouped by the subsystem or pathway that their identifiers have in BiGG, VMH, KEGG or MetaCyc, so a group may be only a fragment of its pathway.

1. 4 ethylamino 2 hydroxy 6 isopropylamino 1 3 5 triazine ethylaminohydrolase, EC 3.5.99.3
   H2O + 2-Chloro-4-hydroxy-6-amino-1,3,5-triazine ⇌ H+ + Cl- + Ammelide  (cytosol_0)
   Genes: fig|665029.12.peg.2109 or fig|665029.12.peg.5863

2. 4 Ethylamino 2 hydroxy 6 isopropylamino 1 3 5 triazine ethylaminohydrolase, EC 3.5.4.43, 3.5.99.3
   H2O + H+ + Hydroxyatrazine ⇌ Ethylamine + N-Isopropylammelide  (cytosol_0)
   Genes: fig|665029.12.peg.5863 or fig|665029.12.peg.2109

3. biuret amidohydrolase, EC 3.5.1.84
   H2O + Biuret ⇌ NH3 + Allophanate  (cytosol_0)
   Genes: fig|665029.12.peg.7085 or fig|665029.12.peg.3331

Subsystem: Atrazine degradation